Monobactam biosynthesis - Leptospira borgpetersenii JB197
KEGG pathway lbj00261
Organism: Leptospira borgpetersenii JB197 (Prokaryotes > Bacteria > Spirochaetota > Leptospira)
Projected from a reference pathway through KEGG orthologs, so not all of it need apply to this organism.
Class: Metabolism > Biosynthesis of other secondary metabolites

[Reactions]
- L-Aspartate => 4-Phospho-L-aspartate. ATP + L-Aspartate <=> ADP + 4-Phospho-L-aspartate (R00480, EC 2.7.2.4). Catalysed by aspartate kinase: lysC (LBJ_0538).
- Sulfate => Adenylyl sulfate. ATP + Sulfate <=> Diphosphate + Adenylyl sulfate (R00529, EC 2.7.7.4). Catalysed by sulfate adenylyltransferase subunit 1: cysN (LBJ_2840); sulfate adenylyltransferase subunit 2: cysH-2 (LBJ_2841).
- Pyruvate + L-Aspartate 4-semialdehyde => (2S,4S)-4-Hydroxy-2,3,4,5-tetrahydrodipicolinate. L-Aspartate 4-semialdehyde + Pyruvate <=> (2S,4S)-4-Hydroxy-2,3,4,5-tetrahydrodipicolinate + H2O (R10147, EC 4.3.3.7). Catalysed by 4-hydroxy-tetrahydrodipicolinate synthase: dapA (LBJ_0896).
- (2S,4S)-4-Hydroxy-2,3,4,5-tetrahydrodipicolinate => 2,3,4,5-Tetrahydrodipicolinate. 2,3,4,5-Tetrahydrodipicolinate + NAD+ + H2O <=> (2S,4S)-4-Hydroxy-2,3,4,5-tetrahydrodipicolinate + NADH + H+ (R04198, EC 1.17.1.8). Catalysed by 4-hydroxy-tetrahydrodipicolinate reductase: dapB (LBJ_0897).
- (2S,4S)-4-Hydroxy-2,3,4,5-tetrahydrodipicolinate => 2,3,4,5-Tetrahydrodipicolinate. 2,3,4,5-Tetrahydrodipicolinate + NADP+ + H2O <=> (2S,4S)-4-Hydroxy-2,3,4,5-tetrahydrodipicolinate + NADPH + H+ (R04199, EC 1.17.1.8). Catalysed by 4-hydroxy-tetrahydrodipicolinate reductase: dapB.

[Other genes on the map]
- asd (LBJ_4255): Aspartate-semialdehyde dehydrogenase [K00133; EC 1.2.1.11]
